One subsystem of Path2Models BMID000000142599, a genome-scale metabolic model of Gluconacetobacter diazotrophicus (strain ATCC 49037 / DSM 5601 / PAl5): 11 reactions and 15 genes.
The model assigns no subsystems; reactions are grouped by the KEGG pathway of their KEGG reaction, so a group may be only a fragment of its pathway. Arrows are two-way because the pipeline did not curate directions.

1. alpha-D-Glucose 1-phosphate 1,6-phosphomutase, EC 5.4.2.10, 5.4.2.2, 5.4.2.5, 5.4.2.6, 5.4.2.8
   alpha-D-glucose 6-phosphate(2-) <=> alpha-D-glucose 1-phosphate(2-)  (intracellular)
   Genes: pgm [Gdia_3234] or MetaCyc_GJPS_3191_MONOMER

2. UTP:alpha-D-glucose-1-phosphate uridylyltransferase, EC 2.7.7.9
   H(+) + diphosphate(3-) + UDP-D-glucose(2-) <=> H(+) + UTP (3-) + alpha-D-glucose 1-phosphate(2-)  (intracellular)
   Genes: galU [Gdia_0121] or MetaCyc_GJPS_636_MONOMER or MetaCyc_GJPS_1935_MONOMER

3. UDP-glucose:alpha-D-galactose-1-phosphate uridylyltransferase, EC 2.7.7.12
   alpha-D-galactose 1-phosphate(2-) + UDP-D-glucose(2-) <=> alpha-D-glucose 1-phosphate(2-) + UDP-alpha-D-galactose  (intracellular)

4. UDP-glucose 4-epimerase, EC 5.1.3.2
   UDP-D-glucose(2-) <=> UDP-alpha-D-galactose  (intracellular)
   Genes: galE [Gdia_0647] or galE [Gdia_1183] or MetaCyc_GJPS_845_MONOMER

5. UDP-D-galactopyranose furanomutase, EC 5.4.99.9
   UDP-alpha-D-galactose <=> UDP-alpha-D-galactofuranose  (intracellular)

6. ATP:alpha-D-glucose 6-phosphotransferase, EC 2.7.1.1, 2.7.1.2
   H(+) + alpha-D-glucose 6-phosphate(2-) + ADP <=> ATP + alpha-D-glucose  (intracellular)
   Genes: glk [Gdia_3540]

7. alpha-D-Glucose 6-phosphate phosphohydrolase, EC 3.1.3.9
   H2O + alpha-D-glucose 6-phosphate(2-) <=> phosphate + alpha-D-glucose  (intracellular)
   Genes: glk [Gdia_3540]

8. 2-dehydro-3-deoxy-D-galactonate-6-phosphate D-glyceraldehyde-3-phosphate-lyase (pyruvate-forming), EC 4.1.2.21
   pyruvate + D-glyceraldehyde 3-phosphate <=> 6-phosphonato-2-dehydro-3-deoxy-D-galactate(3-)  (intracellular)
   Genes: GDIA_RS01990 [Gdia_0391] or MetaCyc_GJPS_2211_MONOMER

9. ATP:2-dehydro-3-deoxy-galactonokinase, EC 2.7.1.58
   H(+) + ADP + 6-phosphonato-2-dehydro-3-deoxy-D-galactate(3-) <=> 2-dehydro-3-deoxy-D-galactonate + ATP  (intracellular)
   Genes: GDIA_RS01995 [Gdia_0392] or MetaCyc_GJPS_2212_MONOMER

10. D-Galactonate hydro-lyase, EC 4.2.1.6
   D-galactonate <=> 2-dehydro-3-deoxy-D-galactonate + H2O  (intracellular)
   Genes: dgoD [Gdia_0390] or MetaCyc_GJPS_2210_MONOMER

11. N-acetyl-D-galactosamine 6-phosphate amidohydrolase, EC 3.5.1.25
   H2O + N-acetyl-D-galactosamine 6-phosphate <=> acetate + D-galactosamine 6-phosphate  (intracellular)
   Genes: MetaCyc_GJPS_2620_MONOMER

Genes: pgm, MetaCyc_GJPS_3191_MONOMER, glk, galU, MetaCyc_GJPS_636_MONOMER, MetaCyc_GJPS_1935_MONOMER, GDIA_RS01990, MetaCyc_GJPS_2211_MONOMER, galE, MetaCyc_GJPS_845_MONOMER, GDIA_RS01995, MetaCyc_GJPS_2212_MONOMER, dgoD, MetaCyc_GJPS_2210_MONOMER, MetaCyc_GJPS_2620_MONOMER

Subsystem: Galactose metabolism